PC9.15_draft (dr-richard-barker/Myco_tissue_RNAseq): fatty acid elongation -- saturated
Organism: an organism or community that the file does not name
4 reactions and 8 genes.
The model file names no subsystems; reactions are grouped by the subsystem or pathway that their identifiers have in BiGG, VMH, KEGG or MetaCyc, so a group may be only a fragment of its pathway.

reaction | equation | compartment | EC | gene rule | PMID
rxn06237: (3R)-3-Hydroxyacyl-[acyl-carrier-protein]:NADP+ oxidoreductase | (R)-3-Hydroxyacyl-[acyl-carrier protein] + NADP => 3-Oxoacyl-[acyl-carrier protein] + NADPH + H+ | cytosol | 1.1.1.100 | KAJ8691843.1 or KAJ8699194.1 or KAJ8699195.1 or KAJ8699196.1 or KAJ8699197.1 or KAJ8702453.1 or KAJ8703359.1 | -
rxn19653: 2,3,4-saturated fatty acyl-[ACP] dehydrogenase | Saturated-Fatty-Acyl-ACPs + NADP => NADPH + H+ + trans-2,3-Dehydroacyl-[acyl-carrier protein] | cytosol | 1.3.1.10, 1.3.1.104 | KAJ8694886.1 | -
rxn25661: 3-oxo-cis-vaccenoyl-[acyl-carrier protein] reductase | (R)-3-hydroxy-cis-vacc-11-enoyl-[acp] + NADP => 3-oxo-cis-vaccenoyl-ACPs + NADPH + H+ | cytosol | 1.1.1.100 | KAJ8691843.1 or KAJ8699194.1 or KAJ8699195.1 or KAJ8699196.1 or KAJ8699197.1 or KAJ8702453.1 or KAJ8703359.1 | -
rxn25718: 3-oxo-stearoyl-[acyl-carrier protein] reductase | O-(S-3R-hydroxyoctadecanoylpantetheine-4'-phosphoryl)-L-serine residue + NADP => NADPH + H+ + 3-Oxostearoyl-[acp] | cytosol | 1.1.1.100 | KAJ8691843.1 or KAJ8699194.1 or KAJ8699195.1 or KAJ8699196.1 or KAJ8699197.1 or KAJ8702453.1 or KAJ8703359.1 | -